D-Glutamine and D-glutamate metabolism in Faecalibacterium prausnitzii 5 (metagenomic species pangenome msp_0399)
Subsystem of Gut microbiome atlas model msp_0399, a genome-scale metabolic model of Faecalibacterium prausnitzii 5 (metagenomic species pangenome msp_0399). It holds 4 reactions.
The model file names no subsystems; reactions are grouped by the subsystem or pathway that their identifiers have in BiGG, VMH, KEGG or MetaCyc, so a group may be only a fragment of its pathway.

- L-Glutamate ⇌ D-Glutamate in the cytosol. L-Glutamate racemase (EC 5.1.1.3), no gene assigned.
- ATP + D-Glutamate + UDP-N-acetylmuramoyl-L-alanine → ADP + Phosphate + H+ + UDP-N-acetylmuramoyl-L-alanyl-D-glutamate in the cytosol. UDP-N-acetylmuramoyl-L-alanine:D-glutamate ligase(ADP-forming) (EC 6.3.2.9), no gene assigned.
- H2O + D-Glutamine → NH3 + D-Glutamate in the cytosol. D-Glutamine amidohydrolase (EC 3.5.1.2, 3.5.1.35, 3.5.1.38), no gene assigned.
- ATP + L-Alanine + UDP-MurNAc → ADP + Phosphate + H+ + UDP-N-acetylmuramoyl-L-alanine in the cytosol. UDP-N-acetylmuramate:L-alanine ligase (ADP-forming) (EC 6.3.2.8), no gene assigned.